Lysine biosynthesis in Helicobacter pylori Aklavik117
Subsystem of 1055531.3 (emmamglass/PATHGENN), a genome-scale metabolic model of Helicobacter pylori Aklavik117. It holds 10 reactions and 11 genes.
The model file names no subsystems; reactions are grouped by the subsystem or pathway that their identifiers have in BiGG, VMH, KEGG or MetaCyc, so a group may be only a fragment of its pathway.
The model names genes by KEGG entries, such as hpya:HPAKL117_07255. These are probably homologs, not this organism's own genes.

1. N6-(L-1,3-Dicarboxypropyl)-L-Lysine:Nad+ Oxidoreductase (L-Lysine-Forming) (rxn00510_c), EC 1.5.1.7
   Saccharopine + H2O + NAD ⇌ 2-Oxoglutarate + L-Lysine + NADH + H+  (cytosol)
   Genes: hpya:HPAKL117_07255

2. N-Succinyl-L-2,6-Diaminoheptanedioate:2-Oxoglutarate Amino-Transferase (rxn03087_c), EC 2.6.1.17
   2-Oxoglutarate + N-Succinyl-L-2,6-diaminopimelate ⇌ L-Glutamate + N-Succinyl-L-2-amino-6-oxopimelate  (cytosol)
   Genes: hcl:NCTC13205_00032

3. Succinyl-Coa:2,3,4,5-Tetrahydropyridine-2,6-Dicarboxylate N-Succinyltransferase (rxn03031_c), EC 2.3.1.117
   tetrahydrodipicolinate + H2O + Succinyl-CoA ⇌ N-Succinyl-L-2-amino-6-oxopimelate + CoA  (cytosol)
   Genes: hpya:HPAKL117_02960

4. N-Succinyl-LL-2,6-diaminoheptanedioate amidohydrolase (rxn01973_c), EC 3.5.1.18
   N-Succinyl-L-2,6-diaminopimelate + H2O ⇌ LL-2,6-Diaminopimelate + Succinate  (cytosol)
   Genes: hpya:HPAKL117_01070

5. DAPE (rxn27789_c), EC 5.1.1.7
   LL-2,6-Diaminopimelate ⇌ meso-2,6-Diaminopimelate  (cytosol)
   Genes: hpya:HPAKL117_02670

6. DAP-decarboxylase (rxn27788_c), EC 4.1.1.20
   meso-2,6-Diaminopimelate + H+ → CO2 + L-Lysine  (cytosol)
   Genes: hpya:HPAKL117_01445

7. Udp-N-Acetylmuramoyl-L-Alanyl-D-Glutamate:(L)-Meso-2,6-Diaminoheptanedioate Gamma-Ligase (Adp-Forming) (rxn02011_c), EC 6.3.2.13
   UDP-N-acetylmuramoyl-L-alanyl-D-glutamate + ATP + meso-2,6-Diaminopimelate → UDP-N-acetylmuramoyl-L-alanyl-D-gamma-glutamyl-meso-2-6-diaminopimelate + ADP + Phosphate + H+  (cytosol)
   Genes: hpya:HPAKL117_07180

8. UDP-N-acetylmuramoyl-L-alanyl-D-glutamyl-meso-2,6-diaminopimeloyl-D-alanyl-D-alanine synthetase (rxn13914_c), EC 6.3.2.10, 6.3.2.15
   Ala-Ala + UDP-N-acetylmuramoyl-L-alanyl-D-gamma-glutamyl-meso-2-6-diaminopimelate + ATP ⇌ UDP-N-acetylmuramoyl-L-alanyl-D-glutamyl-6-carboxy-L-lysyl-D-alanyl- D-alanine + ADP + Phosphate + H+  (cytosol)
   Genes: hpya:HPAKL117_03505 or thu:AC731_011185 or hmo:HM1_1592

9. (S)-2,3,4,5-tetrahydropyridine-2,6-dicarboxylate:NAD(P)+ oxidoreductase (rxn27816_c), EC 1.3.1.26
   NAD + tetrahydrodipicolinate ⇌ Dihydrodipicolinate + NADH + H+  (cytosol)
   Genes: hpya:HPAKL117_02545

10. (S)-2,3,4,5-tetrahydropyridine-2,6-dicarboxylate:NAD(P)+ oxidoreductase (rxn27815_c), EC 1.3.1.26
   NADP + tetrahydrodipicolinate ⇌ NADPH + H+ + Dihydrodipicolinate  (cytosol)
   Genes: hpya:HPAKL117_02545